One subsystem of Path2Models BMID000000142801, a genome-scale metabolic model of Klebsiella pneumoniae KCTC 2242: 6 reactions and 3 genes.
The model assigns no subsystems; reactions are grouped by the KEGG pathway of their KEGG reaction, so a group may be only a fragment of its pathway. Arrows are two-way because the pipeline did not curate directions.

1. R07771, EC 2.7.7.63
   AMP + a [lipoyl-carrier protein] N6-lipoyl-L-lysine ⇌ lipoyl-AMP(1-) + apoprotein  (intracellular)
   Genes: KPN2242_02345

2. ATP:lipoate adenylyltransferase, EC 2.7.7.63
   H(+) + lipoate + ATP ⇌ diphosphate(3-) + lipoyl-AMP(1-)  (intracellular)
   Genes: KPN2242_02345

3. lipoyl-[acp]:protein N6-lipoyltransferase, EC 2.3.1.181
   holo-[acyl-carrier protein] + a [lipoyl-carrier protein] N6-lipoyl-L-lysine ⇌ Lipoyl-[acp] + apoprotein  (intracellular)
   Genes: KPN2242_06185

4. octanoyl-[acp]:sulfur sulfurtransferase, EC 2.8.1.8
   2 5'-deoxyadenosine + 2 L-methionine zwitterion + Lipoyl-[acp] ⇌ 2 S-adenosyl-L-methionine + 2 a sulfur acceptor + octanoyl-[acyl-carrier protein]  (intracellular)
   Genes: KPN2242_06175

5. protein N6-(octanoyl)lysine:sulfur sulfurtransferase, EC 2.8.1.8
   2 5'-deoxyadenosine + 2 L-methionine zwitterion + a [lipoyl-carrier protein] N6-lipoyl-L-lysine ⇌ 2 S-adenosyl-L-methionine + Protein N6-(octanoyl)lysine + 2 a sulfur acceptor  (intracellular)
   Genes: KPN2242_06175

6. octanoyl-[acp]:protein N6-octanoyltransferase, EC 2.3.1.181
   apoprotein + octanoyl-[acyl-carrier protein] ⇌ Protein N6-(octanoyl)lysine + holo-[acyl-carrier protein]  (intracellular)
   Genes: KPN2242_06185

Genes: KPN2242_06175, KPN2242_06185, KPN2242_02345

Subsystem: Lipoic acid metabolism